Lreu_ra_me (Lactobacillus_reuteri_MM41A_GEM): (5Z)-dodecenoate biosynthesis II
Organism: Limosilactobacillus reuteri
3 reactions and 4 genes.

reaction | equation | compartment | EC | gene rule | PMID
trans-2-decenoyl-ACP isomerase;(2E)-dec-2-enoyl-[acp] isomerase;trans-2-decenoyl-[acyl-carrier-protein] isomerase;trans-2-decenoyl-[acyl-carrier protein] isomerase | O-(S-2E-decenoylpantetheine-4'-phosphoryl)-L-serine residue <=> Cis-delta-3-decenoyl-ACPs | unknownCompartment1 | - | MBLCLPDI_01081 or MBLCLPDI_01089 | -
(5Z)-3-oxo-dodec-5-enoyl-[acp] synthase;beta-keto-cis-Delta5-dodecenoyl-[acp] synthase | Cis-delta-3-decenoyl-ACPs + Malonyl-acyl-carrierprotein- + H+ => Acyl carrier protein + CO2 + O-[S-3-oxo-(5Z-dodecenoylpantetheine)-4'-phosphoryl]-L-serine residue | unknownCompartment1 | - | MBLCLPDI_01083 | 11566998
cis-Delta5-dodecenoyl-[acp]:NAD+ oxidoreductase | NADH + H+ + O-[S-(2E,5Z-dodecadienoylpantetheine)-4'-phosphoryl]-L-serine residue => Cis-Delta5-dodecenoyl-ACPs + NAD+ | unknownCompartment1 | - | MBLCLPDI_01077 | -